model_modified (SysBioChalmers/EnzymeConstrained_humanModels): ROS detoxification
Organism: Homo sapiens
7 reactions and 5 genes.

1. HMR_3960, EC 1.15.1.1
   2 H+ + 2 O2- → H2O2 + O2  (cytosol)
   Genes: SOD3 or SOD2 or SOD1 or ENSG00000285441
   Evidence: PMID 17603022, 6240978, 7876265

2. HMR_3980, EC 1.11.1.6
   2 H2O2 → 2 H2O + O2  (cytosol)
   Genes: CAT
   Evidence: PMID 12054464, 1657986

3. HMR_3982, EC 1.11.1.6
   2 H2O2 → 2 H2O + O2  (mitochondria)
   Genes: CAT
   Evidence: PMID 12054464, 1657986

4. HMR_8409, EC 1.15.1.1
   2 H+ + 2 O2- → H2O2 + O2  (extracellular)
   Genes: SOD3

5. HMR_8410, EC 1.15.1.1
   2 H+ + 2 O2- → H2O2 + O2  (mitochondria)
   Genes: SOD2 or ENSG00000285441

6. HMR_8413, EC 1.15.1.1
   2 H+ + 2 O2- → H2O2 + O2  (nucleus)
   Genes: SOD1

7. HMR_8415, EC 1.15.1.1
   2 H+ + 2 O2- → H2O2 + O2  (peroxisome)
   Genes: SOD1

Genes: SOD3, SOD2, SOD1, ENSG00000285441, CAT